MetaCyc:NAD salvage pathway V (PNC V cycle) in an organism or community that the file does not name
Subsystem of Model Exported from COBRA Toolbox (emilpaulitz/PCM), a genome-scale metabolic model of an organism or community that the file does not name. It holds 4 reactions.

reaction | equation | compartment | EC | gene rule | PMID
nicotinamide amidohydrolase | H2O, water + H+, proton + Nicotinamide → Ammonia + Nicotinate | chloroplast | 3.5.1.19 | - | -
5-phospho-alpha-D-ribose 1-diphosphate:nicotinate ligase (ADP, diphosphate-forming) | H2O, water + Adenosine 5-triphosphate + 5-Phosphoribosyl 1-pyrophosphate + Nicotinate → Adenosine 5-diphosphate + Orthophosphate + Diphosphate, Pyrophosphate + H+, proton + Nicotinic acid ribonucleotide | chloroplast | 6.3.4.21 | - | -
ATP:nicotinamide-nucleotide adenylyltransferase | Adenosine 5-triphosphate + H+, proton + Nicotinic acid ribonucleotide → Diphosphate, Pyrophosphate + Deamino-NAD+ | chloroplast | 2.7.7.1, 2.7.7.18 | - | -
deamido-NAD+:L-glutamine amido-ligase (AMP-forming) | H2O, water + Adenosine 5-triphosphate + Glutamine + Deamino-NAD+ → NAD+ + Diphosphate, Pyrophosphate + Adenosine 5-monophosphate + Glutamate + H+, proton | chloroplast | 6.3.5.1 | - | -